1263000.0 (lanl/friendlyNets): Reactions with no subsystem (part 1 of 2)
Organism: Firmicutes bacterium CAG:110
194 reactions and 152 genes.

1. FACOAL160(ISO) (rxn05250_c0), EC 6.2.1.3
   fa6 + ATP + CoA → AMP + fa6coa + PPi  (cytosol)
   Genes: CCX93302.1

2. isohexadecanoyl-glycerol-3-phosphate O-acyltransferase (rxn10210_c0), EC 2.3.1.15
   Glycerol-3-phosphate + fa6coa → 1-isohexadecanoyl-sn-glycerol 3-phosphate + CoA  (cytosol)
   Genes: CCX93758.1

3. DNA replication (rxn13783_c0)
   → DNA replication  (cytosol)
   Genes: (CCX92781.1 and CCX93789.1 and (CCX89795.1 or CCX91001.1) and (CCX93613.1 or CCX91273.1) and CCX90413.1 and CCX90234.1 and CCX93785.1 and CCX93699.1 and CCX93784.1 and CCX90232.1 and CCX93788.1 and CCX92729.1 and CCX90246.1) or CCX92553.1 or CCX93893.1

4. biomass (bio1)
   0.00719528 Siroheme + 0.00719528 Mn2+ + 0.0544956 L-Tryptophan + 0.0251172 Phosphatidylglycerol dioctadecanoyl + 0.00309563 Stearoyllipoteichoic acid (n=24), linked, unsubstituted + 0.00719528 Sulfate + 0.00309563 Stearoyllipoteichoic acid (n=24), linked, glucose substituted + 0.0251172 phosphatidylethanolamine dioctadecanoyl + 0.00719528 Heme + 0.0251172 Stearoylcardiolipin (B. subtilis) + 0.00309563 Stearoyllipoteichoic acid (n=24), linked, N-acetyl-D-glucosamine + 0.00309563 tcam + 0.00719528 Ca2+ + 0.00309563 Stearoyllipoteichoic acid (n=24), linked, D-alanine substituted + 0.00719528 Cl- + 0.0116907 dGTP + 0.00719528 S-Adenosyl-L-methionine + 0.409331 Glycine + 0.176189 L-Phenylalanine + RNA transcription + Protein biosynthesis + 0.161028 L-Proline + 0.00719528 Calomide + 0.00719528 Tetrahydrofolate + 0.00719528 FAD + 0.0151845 TTP + 0.0424026 GTP + 0.00309563 glycerol teichoic acid (n=45), linked, unsubstituted + 0.11104 L-Tyrosine + 0.186842 L-Threonine + 0.267561 L-Alanine + 0.0261242 CTP + 0.261005 L-Glutamine + 41.2914 ATP + 0.00719528 NADP + 0.056954 L-Cysteine + 0.00719528 Fe2+ + 0.00719528 BIOT + 0.193398 L-Arginine + 0.00719528 Putrescine + 0.34746 L-Leucine + 0.00719528 UDP-N-acetylglucosamine + 0.00719528 CoA + 0.00719528 ACP + 0.00719528 Spermidine + 0.148326 L-Aspartate + 0.00719528 TPP + 0.00309563 glycerol teichoic acid (n=45), linked, D-ala substituted + 0.00719528 Mg + 0.00309563 Bactoprenyl diphosphate + 0.00719528 NAD + DNA replication + 0.261005 L-Glutamate + 0.00309563 Peptidoglycan polymer (n subunits) + 0.0151845 dATP + 0.00719528 FMN + 0.00719528 K+ + 0.216753 L-Serine + 0.00719528 GSH + 0.00719528 Zn2+ + 0.00719528 Menaquinone 8 + 0.307716 L-Valine + 0.148326 L-Asparagine + 41.257 H+ + 0.0819482 L-Histidine + 0.113498 L-Methionine + 0.0116907 dCTP + 0.00719528 Riboflavin + 0.270429 L-Isoleucine + 0.0282247 UTP + 0.00719528 5-Methyltetrahydrofolate + 0.00719528 fe3 + 0.323695 L-Lysine + 0.00719528 10-Formyltetrahydrofolate + 0.00309563 glycerol teichoic acid (n=45), linked, glucose substituted + 0.00719528 Ubiquinone-8 + 0.00719528 Co2+ + 0.00719528 Cu2+ + 0.00719528 Pyridoxal phosphate + 0.00719528 2-Demethylmenaquinone 8 → 0.00719528 apo-ACP + Biomass + 0.00719528 Cobinamide + 41.2498 Phosphate + 0.00719528 Dimethylbenzimidazole + 41.257 ADP + 0.0123825 Peptidoglycan polymer (n-1 subunits) + 45.354 H2O + 0.184897 PPi  (cytosol)

5. Teichoic acid (glucose substituted) export (rxn10195_c0), EC 3.6.3.40
   Prenol-45n teichoic acid-glucose substituted + Peptidoglycan polymer (n-1 subunits) ⇌ glycerol teichoic acid (n=45), linked, glucose substituted + H+ + Undecaprenylphosphate  (cytosol)
   Genes: CCX92740.1

6. Teichoic acid (unsubstituted) export (rxn10194_c0), EC 3.6.3.40
   Prenol-45n teichoic acid + Peptidoglycan polymer (n-1 subunits) ⇌ glycerol teichoic acid (n=45), linked, unsubstituted + H+ + Undecaprenylphosphate  (cytosol)
   Genes: CCX92740.1

7. Teichoic acid (D-alanine substituted) export (rxn10196_c0), EC 3.6.3.40
   Prenol-45n teichoic acid-alanine substituted + Peptidoglycan polymer (n-1 subunits) ⇌ glycerol teichoic acid (n=45), linked, D-ala substituted + H+ + Undecaprenylphosphate  (cytosol)
   Genes: CCX92740.1

8. Peptidoglycan subunit synthesis (rxn10199_c0)
   Undecaprenyl-diphospho-N-acetylmuramoyl--N-acetylglucosamine-L-ala-D-glu-meso-2-6-diaminopimeloyl-D-ala-D-ala + Peptidoglycan polymer (n-1 subunits) ⇌ Bactoprenyl diphosphate + Peptidoglycan polymer (n subunits)  (cytosol)
   Genes: CCX91311.1

9. aminopeptidase (rxn12637_c0), EC 3.4.13.18
   gly-asp-L + H2O ⇌ Glycine + L-Aspartate  (cytosol)
   Genes: CCX93639.1 or CCX90329.1

10. Gly-Phe aminopeptidase (rxn12846_c0), EC 3.4.11.2
   Gly-Phe + H2O ⇌ L-Phenylalanine + Glycine  (cytosol)
   Genes: CCX93639.1 or CCX90329.1

11. aminopeptidase (rxn12641_c0), EC 3.4.13.18
   H2O + L-alanylglycine ⇌ L-Alanine + Glycine  (cytosol)
   Genes: CCX93639.1 or CCX90329.1

12. Gly-Try aminopeptidase (rxn12847_c0), EC 3.4.11.2
   Gly-Tyr + H2O ⇌ Glycine + L-Tyrosine  (cytosol)
   Genes: CCX93639.1 or CCX90329.1

13. aminopeptidase (rxn12646_c0), EC 3.4.13.18
   Gly-Gln + H2O ⇌ Glycine + L-Glutamine  (cytosol)
   Genes: CCX93639.1 or CCX90329.1

14. Gly-Cys aminopeptidase (rxn12844_c0), EC 3.4.11.2
   Gly-Cys + H2O ⇌ Glycine + L-Cysteine  (cytosol)
   Genes: CCX93639.1 or CCX90329.1

15. methionyl aminopeptidase (rxn12634_c0)
   gly-glu-L + H2O ⇌ L-Glutamate + Glycine  (cytosol)
   Genes: CCX93639.1 or CCX90329.1

16. methionyl aminopeptidase (rxn12640_c0)
   H2O + ala-L-glu-L ⇌ L-Glutamate + L-Alanine  (cytosol)
   Genes: CCX93639.1 or CCX90329.1

17. gamma-glutamyltranspeptidase family protein (rxn02792_c0), EC 2.3.2.2
   L-Glutamate + H+ + L-3-Cyanoalanine → gamma-Glutamyl-3-aminopropiononitrile + H2O + CO2  (cytosol)
   Genes: CCX93211.1

18. methionyl aminopeptidase (rxn12644_c0)
   H2O + ala-L-Thr-L ⇌ L-Threonine + L-Alanine  (cytosol)
   Genes: CCX93639.1 or CCX90329.1

19. aminopeptidase (rxn12639_c0), EC 3.4.13.18
   Ala-Gln + H2O ⇌ L-Alanine + L-Glutamine  (cytosol)
   Genes: CCX93639.1 or CCX90329.1

20. aminopeptidase (rxn12633_c0), EC 3.4.13.18
   H2O + ala-L-asp-L ⇌ L-Alanine + L-Aspartate  (cytosol)
   Genes: CCX93639.1 or CCX90329.1

21. aminopeptidase (rxn12642_c0), EC 3.4.13.18
   Ala-His + H2O ⇌ L-Histidine + L-Alanine  (cytosol)
   Genes: CCX93639.1 or CCX90329.1

22. methionyl aminopeptidase (rxn12636_c0)
   met-L-ala-L + H2O + H+ ⇌ L-Alanine + L-Methionine  (cytosol)
   Genes: CCX93639.1 or CCX90329.1

23. aminopeptidase (rxn12635_c0), EC 3.4.13.18
   H2O + Gly-Met ⇌ Glycine + L-Methionine  (cytosol)
   Genes: CCX93639.1 or CCX90329.1

24. Gly-Leu aminopeptidase (rxn12845_c0), EC 3.4.11.2
   Gly-Leu + H2O ⇌ Glycine + L-Leucine  (cytosol)
   Genes: CCX93639.1 or CCX90329.1

25. methionyl aminopeptidase (rxn12645_c0)
   H2O + gly-asn-L ⇌ Glycine + L-Asparagine  (cytosol)
   Genes: CCX93639.1 or CCX90329.1

26. Lysophospholipase L1 (2-acylglycerophosphoethanolamine, n-C16:1) (periplasm) (rxn08807_c0), EC 3.1.1.5
   1-Acyl-sn-glycero-3-phosphoethanolamine hexadec-9-enoyl + H2O ⇌ Glycerophosphoethanolamine + hexadecenoate + H+  (cytosol)
   Genes: CCX93168.1

27. Lysophospholipase L2 (2-acylglycerophosphoethanolamine, n-C12:0) (rxn08838_c0), EC 3.1.1.5
   2-Acyl-sn-glycero-3-phosphoethanolamine dodecanoyl + H2O ⇌ H+ + Glycerophosphoethanolamine + ddca  (cytosol)
   Genes: CCX93168.1

28. Lysophospholipase L1 (2-acylglycerophosphoethanolamine, n-C18:1) (periplasm) (rxn08809_c0), EC 3.1.1.5
   L-2-Lysophosphatidylethanolamine + H2O ⇌ H+ + Glycerophosphoethanolamine + octadecenoate  (cytosol)
   Genes: CCX93168.1

29. Lysophospholipase L2 (2-acylglycerophosphoethanolamine, n-C16:0) (rxn08841_c0), EC 3.1.1.5
   2-Acyl-sn-glycero-3-phosphoethanolamine (n-C16:0) + H2O ⇌ Palmitate + H+ + Glycerophosphoethanolamine  (cytosol)
   Genes: CCX93168.1

30. Lysophospholipase L1 (2-acylglycerophosphotidate, n-C16:0) (periplasm) (rxn08799_c0), EC 3.1.1.5
   1-hexadecanoyl-sn-glycerol 3-phosphate + H2O ⇌ 2 H+ + Glycerol-3-phosphate + Palmitate  (cytosol)
   Genes: CCX93168.1

31. isopentadecanoyl-CDPdiacylglycerol:sn-glycerol-3-phosphate 3-phosphatidyltransferase (rxn10262_c0), EC 2.7.8.5
   Glycerol-3-phosphate + CDP-1,2-diisopentadecanoylglycerol ⇌ Diisopentadecanoylphosphatidylglycerophosphate + CMP  (cytosol)
   Genes: CCX91261.1 or CCX91229.1

32. anteisopentadecanoyl-glycerol-3-phosphate O-acyltransferase (rxn10209_c0), EC 2.3.1.15
   fa4coa + Glycerol-3-phosphate → 1-anteisopentadecanoyl-sn-glycerol 3-phosphate + CoA  (cytosol)
   Genes: CCX93758.1

33. isoheptadecanoyl-glycerol-3-phosphate O-acyltransferase (rxn10205_c0), EC 2.3.1.15
   fa11coa + Glycerol-3-phosphate → 1-isoheptadecanoyl-sn-glycerol 3-phosphate + CoA  (cytosol)
   Genes: CCX93758.1

34. Lysophospholipase L2 (2-acylglycerophosphotidate, n-C12:0) (rxn08817_c0), EC 3.1.1.5
   2-dodecanoyl-sn-glycerol 3-phosphate + H2O ⇌ ddca + 2 H+ + Glycerol-3-phosphate  (cytosol)
   Genes: CCX93168.1

35. Lysophospholipase L1 (2-acylglycerophosphotidate, n-C12:0) (periplasm) (rxn08796_c0), EC 3.1.1.5
   1-dodecanoyl-sn-glycerol 3-phosphate + H2O ⇌ H+ + Glycerol-3-phosphate + ddca  (cytosol)
   Genes: CCX93168.1

36. Lysophospholipase L2 (2-acylglycerophosphotidate, n-C18:1) (rxn08823_c0), EC 3.1.1.5
   2-octadec-11-enoyl-sn-glycerol 3-phosphate + H2O ⇌ octadecenoate + 2 H+ + Glycerol-3-phosphate  (cytosol)
   Genes: CCX93168.1

37. Lysophospholipase L1 (2-acylglycerophosphotidate, n-C18:1) (periplasm) (rxn08802_c0), EC 3.1.1.5
   1-octadec-11-enoyl-sn-glycerol 3-phosphate + H2O ⇌ 2 H+ + Glycerol-3-phosphate + octadecenoate  (cytosol)
   Genes: CCX93168.1

38. anteisopentadecanoyl-CDPdiacylglycerol:sn-glycerol-3-phosphate 3-phosphatidyltransferase (rxn10263_c0), EC 2.7.8.5
   CDP-1,2-dianteisopentadecanoylglycerol + Glycerol-3-phosphate ⇌ Dianteisopentadecanoylphosphatidylglycerophosphate + CMP  (cytosol)
   Genes: CCX91261.1 or CCX91229.1

39. glycerol-3-phosphate acyltransferase (C18:0) (rxn08551_c0), EC 2.3.1.15
   Octadecanoyl-ACP + H+ + Glycerol-3-phosphate → ACP + 1-octadecanoyl-sn-glycerol 3-phosphate  (cytosol)
   Genes: CCX93758.1

40. Lysophospholipase L1 (2-acylglycerophosphotidate, n-C18:0) (periplasm) (rxn08801_c0), EC 3.1.1.5
   H2O + 1-octadecanoyl-sn-glycerol 3-phosphate ⇌ H+ + Glycerol-3-phosphate + ocdca  (cytosol)
   Genes: CCX93168.1

41. Phosphatidylglycerol synthase (n-C16:0) (rxn09111_c0), EC 2.7.8.5
   CDP-1,2-dihexadecanoylglycerol + Glycerol-3-phosphate ⇌ Phosphatidylglycerophosphate dihexadecanoyl + CMP  (cytosol)
   Genes: CCX91261.1 or CCX91229.1

42. Phosphatidylglycerol synthase (n-C18:1) (rxn09114_c0), EC 2.7.8.5
   CDP-1,2-dioctadec-11-enoylglycerol + Glycerol-3-phosphate ⇌ Phosphatidylglycerophosphate dioctadec-11-enoyl + CMP  (cytosol)
   Genes: CCX91261.1 or CCX91229.1

43. Lysophospholipase L2 (2-acylglycerophosphotidate, n-C18:0) (rxn08822_c0), EC 3.1.1.5
   2-octadecanoyl-sn-glycerol 3-phosphate + H2O ⇌ ocdca + 2 H+ + Glycerol-3-phosphate  (cytosol)
   Genes: CCX93168.1

44. isopentadecanoyl-glycerol-3-phosphate O-acyltransferase (rxn10208_c0), EC 2.3.1.15
   fa3coa + Glycerol-3-phosphate → 1-isopentadecanoyl-sn-glycerol 3-phosphate + CoA  (cytosol)
   Genes: CCX93758.1

45. isohexadecanoyl-CDPdiacylglycerol:sn-glycerol-3-phosphate 3-phosphatidyltransferase (rxn10264_c0), EC 2.7.8.5
   Glycerol-3-phosphate + CDP-1,2-diisohexadecanoylglycerol ⇌ Diisohexadecanoylphosphatidylglycerophosphate + CMP  (cytosol)
   Genes: CCX91261.1 or CCX91229.1

46. Lysophospholipase L2 (2-acylglycerophosphotidate, n-C16:1) (rxn08821_c0), EC 3.1.1.5
   2-hexadec-9-enoyl-sn-glycerol 3-phosphate + H2O ⇌ 2 H+ + Glycerol-3-phosphate + hexadecenoate  (cytosol)
   Genes: CCX93168.1

47. glycerol-3-phosphate acyltransferase (C12:0) (rxn08546_c0), EC 2.3.1.15
   Dodecanoyl-ACP + Glycerol-3-phosphate → ACP + 1-dodecanoyl-sn-glycerol 3-phosphate  (cytosol)
   Genes: CCX93758.1

48. Phosphatidylglycerol synthase (n-C18:0) (rxn09113_c0), EC 2.7.8.5
   Glycerol-3-phosphate + CDP-1,2-dioctadecanoylglycerol ⇌ Phosphatidylglycerophosphate dioctadecanoyl + CMP  (cytosol)
   Genes: CCX91261.1 or CCX91229.1

49. phosphatidylglycerol phosphate phosphatase (n-C18:0) (rxn09106_c0), EC 3.1.3.27
   H2O + Phosphatidylglycerophosphate dioctadecanoyl → Phosphate + H+ + Phosphatidylglycerol dioctadecanoyl  (cytosol)

50. stearoyl-cardiolipin synthase (rxn10336_c0)
   2 Phosphatidylglycerol dioctadecanoyl → Glycerol + Stearoylcardiolipin (B. subtilis)  (cytosol)

51. Lysophospholipase L2 (2-acylglycerophosphotidate, n-C16:0) (rxn08820_c0), EC 3.1.1.5
   2-hexadecanoyl-sn-glycerol 3-phosphate + H2O ⇌ 2 H+ + Glycerol-3-phosphate + Palmitate  (cytosol)
   Genes: CCX93168.1

52. glycerol-3-phosphate acyltransferase (C14:0) (rxn08547_c0), EC 2.3.1.15
   Myristoyl-ACP + Glycerol-3-phosphate → 1-tetradecanoyl-sn-glycerol 3-phosphate + ACP  (cytosol)
   Genes: CCX93758.1

53. Lysophospholipase L1 (2-acylglycerophosphotidate, n-C14:0) (periplasm) (rxn08797_c0), EC 3.1.1.5
   H2O + 1-tetradecanoyl-sn-glycerol 3-phosphate ⇌ H+ + Glycerol-3-phosphate + Myristic acid  (cytosol)
   Genes: CCX93168.1

54. isotetradecanoyl-glycerol-3-phosphate O-acyltransferase (rxn10207_c0), EC 2.3.1.15
   fa1coa + Glycerol-3-phosphate → 1-isotetradecanoyl-sn-glycerol 3-phosphate + CoA  (cytosol)
   Genes: CCX93758.1

55. myristoyl-glycerol-3-phosphate O-acyltransferase (rxn10203_c0), EC 2.3.1.15
   Myristoyl-CoA + Glycerol-3-phosphate → CoA + 1-tetradecanoyl-sn-glycerol 3-phosphate  (cytosol)
   Genes: CCX93758.1

56. glycerol-3-phosphate acyltransferase (C18:1) (rxn08552_c0), EC 2.3.1.15
   Octadecenoyl-ACP + 2 H+ + Glycerol-3-phosphate → ACP + 1-octadec-11-enoyl-sn-glycerol 3-phosphate  (cytosol)
   Genes: CCX93758.1

57. Phosphatidylglycerol synthase (n-C14:1) (rxn09110_c0), EC 2.7.8.5
   Glycerol-3-phosphate + CDP-1,2-ditetradec-7-enoylglycerol ⇌ Phosphatidylglycerophosphate ditetradec-7-enoyl + CMP  (cytosol)
   Genes: CCX91261.1 or CCX91229.1

58. Lysophospholipase L2 (2-acylglycerophosphotidate, n-C14:0) (rxn08818_c0), EC 3.1.1.5
   2-tetradecanoyl-sn-glycerol 3-phosphate + H2O ⇌ 2 H+ + Glycerol-3-phosphate + Myristic acid  (cytosol)
   Genes: CCX93168.1

59. Glycerophosphodiester phosphodiesterase (Glycerophosphoserine) (rxn08668_c0), EC 3.1.4.46
   Glycerophosphoserine + H2O ⇌ L-Serine + H+ + Glycerol-3-phosphate  (cytosol)
   Genes: CCX89957.1

60. Phosphatidylserine syntase (n-C18:0) (rxn09210_c0), EC 2.7.8.8
   L-Serine + CDP-1,2-dioctadecanoylglycerol → CMP + 2 H+ + phosphatidylserine dioctadecanoyl  (cytosol)

61. Phosphatidylserine decarboxylase (n-C18:0) (rxn09202_c0), EC 4.1.1.65
   phosphatidylserine dioctadecanoyl + 2 H+ → CO2 + phosphatidylethanolamine dioctadecanoyl  (cytosol)

62. glycerol-3-phosphate acyltransferase (C14:1) (rxn08548_c0), EC 2.3.1.15
   Tetradecenoyl-ACP + 2 H+ + Glycerol-3-phosphate → ACP + 1-tetradec-7-enoyl-sn-glycerol 3-phosphate  (cytosol)
   Genes: CCX93758.1

63. Lysophospholipase L1 (2-acylglycerophosphotidate, n-C14:1) (periplasm) (rxn08798_c0), EC 3.1.1.5
   1-tetradec-7-enoyl-sn-glycerol 3-phosphate + H2O → tetradecenoate + 2 H+ + Glycerol-3-phosphate  (cytosol)
   Genes: CCX93168.1

64. anteisoheptadecanoyl-glycerol-3-phosphate O-acyltransferase (rxn10206_c0), EC 2.3.1.15
   Glycerol-3-phosphate + fa12coa → 1-anteisoheptadecanoyl-sn-glycerol 3-phosphate + CoA  (cytosol)
   Genes: CCX93758.1

65. glycerol-3-phosphate: acyl-coa acyltransferase (16:0) (rxn10202_c0), EC 2.3.1.15
   H+ + Glycerol-3-phosphate + Palmitoyl-CoA → CoA + 1-hexadecanoyl-sn-glycerol 3-phosphate  (cytosol)
   Genes: CCX93758.1

66. anteisoheptadecanoyl-CDPdiacylglycerol:sn-glycerol-3-phosphate 3-phosphatidyltransferase (rxn10260_c0), EC 2.7.8.5
   Glycerol-3-phosphate + CDP-1,2-dianteisoheptadecanoylglycerol ⇌ Dianteisoheptadecanoylphosphatidylglycerophosphate + CMP  (cytosol)
   Genes: CCX91261.1 or CCX91229.1

67. Phosphatidylglycerol synthase (n-C14:0) (rxn09109_c0), EC 2.7.8.5
   CDP-1,2-ditetradecanoylglycerol + Glycerol-3-phosphate ⇌ Phosphatidylglycerophosphate ditetradecanoyl + CMP  (cytosol)
   Genes: CCX91261.1 or CCX91229.1

68. glycerol-3-phosphate acyltransferase (C16:1) (rxn08550_c0), EC 2.3.1.15
   Hexadecenoyl-ACP + 2 H+ + Glycerol-3-phosphate → 1-hexadec-9-enoyl-sn-glycerol 3-phosphate + ACP  (cytosol)
   Genes: CCX93758.1

69. Lysophospholipase L1 (2-acylglycerophosphotidate, n-C16:1) (periplasm) (rxn08800_c0), EC 3.1.1.5
   H2O + 1-hexadec-9-enoyl-sn-glycerol 3-phosphate ⇌ 2 H+ + Glycerol-3-phosphate + hexadecenoate  (cytosol)
   Genes: CCX93168.1

70. isoheptadecanoyl-CDPdiacylglycerol:sn-glycerol-3-phosphate 3-phosphatidyltransferase (rxn10259_c0), EC 2.7.8.5
   CDP-1,2-diisoheptadecanoylglycerol + Glycerol-3-phosphate ⇌ Diisoheptadecanoylphosphatidylglycerophosphate + CMP  (cytosol)
   Genes: CCX91261.1 or CCX91229.1

71. glycerol-3-phosphate acyltransferase (C16:0) (rxn08549_c0), EC 2.3.1.15
   Palmitoyl-ACP + 2 H+ + Glycerol-3-phosphate → ACP + 1-hexadecanoyl-sn-glycerol 3-phosphate  (cytosol)
   Genes: CCX93758.1

72. isotetradecanoyl-CDPdiacylglycerol:sn-glycerol-3-phosphate 3-phosphatidyltransferase (rxn10261_c0), EC 2.7.8.5
   Glycerol-3-phosphate + CDP-1,2-diisotetradecanoylglycerol ⇌ Diisotetradecanoylphosphatidylglycerophosphate + CMP  (cytosol)
   Genes: CCX91261.1 or CCX91229.1

73. Phosphatidylglycerol synthase (n-C12:0) (rxn09108_c0), EC 2.7.8.5
   Glycerol-3-phosphate + CDP-1,2-didodecanoylglycerol ⇌ Phosphatidylglycerophosphate didodecanoyl + CMP  (cytosol)
   Genes: CCX91261.1 or CCX91229.1

74. Phosphatidylglycerol synthase (n-C16:1) (rxn09112_c0), EC 2.7.8.5
   Glycerol-3-phosphate + CDP-1,2-dihexadec-9-enoylglycerol ⇌ Phosphatidylglycerophosphate dihexadec-9-enoyl + CMP  (cytosol)
   Genes: CCX91261.1 or CCX91229.1

75. Lysophospholipase L1 (2-acylglycerophosphoglycerol, n-C16:1) (periplasm) (rxn08814_c0), EC 3.1.1.5
   1-Acyl-sn-glycero-3-phosphoglycerol hexadec-9-enoyl + H2O ⇌ H+ + Glycerophosphoglycerol + hexadecenoate  (cytosol)
   Genes: CCX93168.1

76. Glycerophosphodiester phosphodiesterase (Glycerophosphoglycerol) (rxn08669_c0), EC 3.1.4.46
   Glycerophosphoglycerol + H2O → Glycerol + H+ + Glycerol-3-phosphate  (cytosol)
   Genes: CCX89957.1

77. Lysophospholipase L2 (2-acylglycerophosphoglycerol, n-C12:0) (rxn08845_c0), EC 3.1.1.5
   2-Acyl-sn-glycero-3-phosphoglycerol dodecanoyl + H2O ⇌ H+ + ddca + Glycerophosphoglycerol  (cytosol)
   Genes: CCX93168.1

78. Lysophospholipase L1 (2-acylglycerophosphoethanolamine, n-C12:0) (periplasm) (rxn08803_c0), EC 3.1.1.5
   1-Acyl-sn-glycero-3-phosphoethanolamine dodecanoyl + H2O ⇌ H+ + Glycerophosphoethanolamine + ddca  (cytosol)
   Genes: CCX93168.1

79. Lysophospholipase L2 (2-acylglycerophosphoethanolamine, n-C18:1) (rxn08844_c0), EC 3.1.1.5
   2-Acyl-sn-glycero-3-phosphoethanolamine octadec-11-enoyl + H2O ⇌ H+ + Glycerophosphoethanolamine + octadecenoate  (cytosol)
   Genes: CCX93168.1

80. Lysophospholipase L2 (2-acylglycerophosphoethanolamine, n-C14:0) (rxn08839_c0), EC 3.1.1.5
   2-Acyl-sn-glycero-3-phosphoethanolamine tetradecanoyl + H2O ⇌ Myristic acid + H+ + Glycerophosphoethanolamine  (cytosol)
   Genes: CCX93168.1

81. Lysophospholipase L2 (2-acylglycerophosphoethanolamine, n-C18:0) (rxn08843_c0), EC 3.1.1.5
   2-Acyl-sn-glycero-3-phosphoethanolamine (n-C18:0) + H2O ⇌ H+ + Glycerophosphoethanolamine + ocdca  (cytosol)
   Genes: CCX93168.1

82. Lysophospholipase L1 (2-acylglycerophosphoethanolamine, n-C14:0) (periplasm) (rxn08804_c0), EC 3.1.1.5
   1-Acyl-sn-glycero-3-phosphoethanolamine tetradecanoyl + H2O ⇌ H+ + Glycerophosphoethanolamine + Myristic acid  (cytosol)
   Genes: CCX93168.1

83. Lysophospholipase L1 (2-acylglycerophosphoethanolamine, n-C16:0) (periplasm) (rxn08806_c0), EC 3.1.1.5
   1-Acyl-sn-glycero-3-phosphoethanolamine hexadecanoyl + H2O ⇌ H+ + Palmitate + Glycerophosphoethanolamine  (cytosol)
   Genes: CCX93168.1

84. Lysophospholipase L1 (2-acylglycerophosphoglycerol, n-C16:0) (periplasm) (rxn08813_c0), EC 3.1.1.5
   1-Acyl-sn-glycero-3-phosphoglycerol hexadecanoyl + H2O ⇌ H+ + Palmitate + Glycerophosphoglycerol  (cytosol)
   Genes: CCX93168.1

85. Lysophospholipase L2 (2-acylglycerophosphoglycerol, n-C16:0) (rxn08848_c0), EC 3.1.1.5
   2-Acyl-sn-glycero-3-phosphoglycerol hexadecanoyl + H2O ⇌ H+ + Palmitate + Glycerophosphoglycerol  (cytosol)
   Genes: CCX93168.1

86. Lysophospholipase L1 (2-acylglycerophosphoglycerol, n-C18:0) (periplasm) (rxn08815_c0), EC 3.1.1.5
   1-Acyl-sn-glycero-3-phosphoglycerol octadecanoyl + H2O ⇌ H+ + ocdca + Glycerophosphoglycerol  (cytosol)
   Genes: CCX93168.1

87. Lysophospholipase L2 (2-acylglycerophosphoglycerol, n-C18:0) (rxn08850_c0), EC 3.1.1.5
   2-Acyl-sn-glycero-3-phosphoglycerol octadecanoyl + H2O ⇌ H+ + ocdca + Glycerophosphoglycerol  (cytosol)
   Genes: CCX93168.1

88. Lysophospholipase L1 (2-acylglycerophosphoglycerol, n-C14:1) (periplasm) (rxn08812_c0), EC 3.1.1.5
   1-Acyl-sn-glycero-3-phosphoglycerol tetradec-7-enoyl + H2O ⇌ H+ + Glycerophosphoglycerol + tetradecenoate  (cytosol)
   Genes: CCX93168.1

89. Lysophospholipase L2 (2-acylglycerophosphoglycerol, n-C14:0) (rxn08846_c0), EC 3.1.1.5
   2-Acyl-sn-glycero-3-phosphoglycerol tetradecanoyl + H2O ⇌ H+ + Glycerophosphoglycerol + Myristic acid  (cytosol)
   Genes: CCX93168.1

90. Lysophospholipase L2 (2-acylglycerophosphoglycerol, n-C18:1) (rxn08851_c0), EC 3.1.1.5
   2-Acyl-sn-glycero-3-phosphoglycerol octadec-11-enoyl + H2O ⇌ H+ + Glycerophosphoglycerol + octadecenoate  (cytosol)
   Genes: CCX93168.1

91. Lysophospholipase L1 (2-acylglycerophosphoglycerol, n-C12:0) (periplasm) (rxn08810_c0), EC 3.1.1.5
   1-Acyl-sn-glycero-3-phosphoglycerol dodecanoyl + H2O ⇌ H+ + ddca + Glycerophosphoglycerol  (cytosol)
   Genes: CCX93168.1